Pathway: Taurine and hypotaurine metabolism - Cupriavidus sp. ISTL7
KEGG pathway cupr00430
Organism: Cupriavidus sp. ISTL7 (Prokaryotes > Bacteria > Betaproteobacteria > Cupriavidus)
Genes are placed on KEGG's reference pathway by orthology. The organism may not use every step.
Class: Metabolism > Metabolism of other amino acids

Reactions
  Acetyl-CoA <=> Acetyl phosphate. Acetyl-CoA + Orthophosphate <=> CoA + Acetyl phosphate (R00230, EC 2.3.1.8). Catalysed by phosphate acetyltransferase: pta (IC580_21570).
  Sulfoacetaldehyde => Acetyl phosphate + Sulfite. Sulfoacetaldehyde + Orthophosphate <=> Acetyl phosphate + Sulfite (R05651, EC 2.3.3.15). Catalysed by sulfoacetaldehyde acetyltransferase: xsc (IC580_21595).
  Taurine => Sulfoacetaldehyde. Taurine + H2O + 2 Ferricytochrome c <=> Sulfoacetaldehyde + Ammonia + 2 Ferrocytochrome c + 2 H+ (R01685, EC 1.4.2.-). Catalysed by taurine dehydrogenase small subunit: IC580_21605; taurine dehydrogenase large subunit: IC580_21610.
  Taurine => 5-L-Glutamyl-taurine. (5-L-Glutamyl)-peptide + Taurine <=> Peptide + 5-L-Glutamyl-taurine (R01687, EC 2.3.2.2). Catalysed by gamma-glutamyltranspeptidase / glutathione hydrolase: ggt (IC580_03235), ggt (IC580_10880), ggt (IC580_16205), IC580_20735.

Compounds on the reference map, across all species
Pyruvate; Acetyl-CoA; L-Glutamate; 2-Oxoglutarate; Acetate; L-Alanine; Acetaldehyde; Sulfite; L-Cysteine; Acetyl phosphate; Taurine; L-Cysteate; Hypotaurine; Sulfoacetaldehyde; 3-Sulfino-L-alanine; Cysteamine; Taurocyamine; N-Phosphotaurocyamine; Taurocholate; 2-Hydroxyethanesulfonate; 5-L-Glutamyl-taurine; Aminoacetaldehyde; Sulfoacetate; Sulfoacetyl-CoA

Related pathways
  Cysteine and methionine metabolism; Cyanoamino acid metabolism; Glutathione metabolism; Pyruvate metabolism; Sulfur metabolism
